Path2Models BMID000000142346: Fatty acid biosynthesis
Organism: Alteromonas macleodii ATCC 27126
29 reactions and 15 genes.
The model assigns no subsystems; reactions are grouped by the KEGG pathway of their KEGG reaction, so a group may be only a fragment of its pathway. Arrows are two-way because the pipeline did not curate directions.

1. R07764 (MNXR148_i), EC 4.2.1.134
   H2O + (2E)-Octadecenoyl-[acp] <=> 3-Hydroxyoctadecanoyl-[acp]  (intracellular)
   Genes: MASE_04490
   KEGG R07764

2. R07763 (MNXR192_i), EC 1.1.1.100
   H(+) + 3-Oxostearoyl-[acp] + NADPH <=> 3-Hydroxyoctadecanoyl-[acp] + NADP(+)  (intracellular)
   Genes: MASE_05615 or MASE_07910
   KEGG R07763

3. (3R)-3-Hydroxypalmitoyl-[acyl-carrier-protein]:NADP+ oxidoreductase (MNXR190_i), EC 1.1.1.100, 2.3.1.85, 2.3.1.86
   H(+) + 3-oxopalmitoyl-[acyl-carrier protein] + NADPH <=> (3R)-3-Hydroxypalmitoyl-[acyl-carrier protein] + NADP(+)  (intracellular)
   Genes: MASE_05615 or MASE_07910
   KEGG R04543

4. (3R)-3-Hydroxypalmitoyl-[acyl-carrier-protein] hydro-lyase (MNXR146_i), EC 2.3.1.85, 2.3.1.86, 4.2.1.59, 4.2.1.61
   H2O + trans-Hexadec-2-enoyl-[acp] <=> (3R)-3-Hydroxypalmitoyl-[acyl-carrier protein]  (intracellular)
   Genes: MASE_04490 or MASE_09670
   KEGG R04544

5. (3R)-3-Hydroxytetradecanoyl-[acyl-carrier-protein]:NADP+ oxidoreductase (MNXR188_i), EC 1.1.1.100, 2.3.1.85, 2.3.1.86
   H(+) + 3-Oxotetradecanoyl-[acp] + NADPH <=> (3R)-3-Hydroxytetradecanoyl-[acyl-carrier protein] + NADP(+)  (intracellular)
   Genes: MASE_05615 or MASE_07910
   KEGG R04566

6. (3R)-3-Hydroxypalmitoyl-[acyl-carrier-protein] hydro-lyase (MNXR144_i), EC 2.3.1.85, 2.3.1.86, 4.2.1.59, 4.2.1.61
   H2O + trans-Tetradec-2-enoyl-[acp] <=> (3R)-3-Hydroxytetradecanoyl-[acyl-carrier protein]  (intracellular)
   Genes: MASE_04490 or MASE_09670
   KEGG R04568

7. (3R)-3-Hydroxydodecanoyl-[acyl-carrier-protein]:NADP+ oxidoreductase (MNXR186_i), EC 1.1.1.100, 2.3.1.85, 2.3.1.86
   H(+) + 3-Oxododecanoyl-[acp] + NADPH <=> (R)-3-Hydroxydodecanoyl-[acp] + NADP(+)  (intracellular)
   Genes: MASE_05615 or MASE_07910
   KEGG R04964

8. (3R)-3-Hydroxybutanoyl-[acyl-carrier-protein] hydro-lyase (MNXR142_i), EC 2.3.1.85, 2.3.1.86, 4.2.1.58, 4.2.1.59, 4.2.1.60, 4.2.1.61
   H2O + trans-Dodec-2-enoyl-[acp] <=> (R)-3-Hydroxydodecanoyl-[acp]  (intracellular)
   Genes: MASE_04490 or MASE_09670
   KEGG R04965

9. (3R)-3-Hydroxydecanoyl-[acyl-carrier-protein]:NADP+ oxidoreductase (MNXR185_i), EC 1.1.1.100, 2.3.1.85, 2.3.1.86
   H(+) + 3-Oxodecanoyl-[acp] + NADPH <=> (3R)-3-Hydroxydecanoyl-[acyl-carrier protein] + NADP(+)  (intracellular)
   Genes: MASE_05615 or MASE_07910
   KEGG R04534

10. (3R)-3-Hydroxybutanoyl-[acyl-carrier-protein] hydro-lyase (MNXR141_i), EC 2.3.1.85, 2.3.1.86, 4.2.1.58, 4.2.1.59, 4.2.1.60, 4.2.1.61
   H2O + trans-Dec-2-enoyl-[acp] <=> (3R)-3-Hydroxydecanoyl-[acyl-carrier protein]  (intracellular)
   Genes: MASE_04490 or MASE_09670
   KEGG R04535

11. (3R)-3-Hydroxyoctanoyl-[acyl-carrier-protein]:NADP+ oxidoreductase (MNXR196_i), EC 1.1.1.100, 2.3.1.85, 2.3.1.86
   H(+) + 3-Oxooctanoyl-[acp] + NADPH <=> (3R)-3-Hydroxyoctanoyl-[acyl-carrier protein] + NADP(+)  (intracellular)
   Genes: MASE_05615 or MASE_07910
   KEGG R04536

12. (3R)-3-Hydroxybutanoyl-[acyl-carrier-protein] hydro-lyase (MNXR152_i), EC 2.3.1.85, 2.3.1.86, 4.2.1.58, 4.2.1.59, 4.2.1.61
   H2O + trans-Oct-2-enoyl-[acp] <=> (3R)-3-Hydroxyoctanoyl-[acyl-carrier protein]  (intracellular)
   Genes: MASE_04490 or MASE_09670
   KEGG R04537

13. (3R)-3-Hydroxyhexanoyl-[acyl-carrier-protein]:NADP+ oxidoreductase (MNXR195_i), EC 1.1.1.100, 2.3.1.85, 2.3.1.86
   H(+) + 3-Oxohexanoyl-[acp] + NADPH <=> (R)-3-Hydroxyhexanoyl-[acp] + NADP(+)  (intracellular)
   Genes: MASE_05615 or MASE_07910
   KEGG R04953

14. (3R)-3-Hydroxybutanoyl-[acyl-carrier-protein] hydro-lyase (MNXR151_i), EC 2.3.1.85, 2.3.1.86, 4.2.1.58, 4.2.1.59
   H2O + trans-Hex-2-enoyl-[acp] <=> (R)-3-Hydroxyhexanoyl-[acp]  (intracellular)
   Genes: MASE_04490 or MASE_09670
   KEGG R04954

15. (3R)-3-Hydroxybutanoyl-[acyl-carrier protein]:NADP+ oxidoreductase (MNXR15709_i), EC 1.1.1.100, 2.3.1.85, 2.3.1.86
   H(+) + acetoacetyl-[acyl-carrier protein] + NADPH <=> NADP(+) + (3R)-3-Hydroxybutanoyl-[acyl-carrier protein]  (intracellular)
   Genes: MASE_05615 or MASE_07910
   KEGG R04533

16. (3R)-3-Hydroxybutanoyl-[acyl-carrier-protein] hydro-lyase (MNXR7646_i), EC 4.2.1.58, 4.2.1.59
   H2O + But-2-enoyl-[acyl-carrier protein] <=> (3R)-3-Hydroxybutanoyl-[acyl-carrier protein]  (intracellular)
   Genes: MASE_04490 or MASE_09670
   KEGG R04428

17. acetyl-CoA:[acyl-carrier-protein] S-acetyltransferase (MNXR35617_i), EC 2.3.1.179, 2.3.1.180, 2.3.1.38, 2.3.1.41, 2.3.1.85, 2.3.1.86
   CoA + acetyl-[acyl-carrier protein] <=> acetyl-CoA(4-) + holo-[acyl-carrier protein]  (intracellular)
   Genes: MASE_07900
   KEGG R01624

18. R07762 (MNXR36453_i), EC 2.3.1.179, 2.3.1.199, 2.3.1.41
   CO(2) + 3-Oxostearoyl-[acp] + holo-[acyl-carrier protein] <=> carboxyacetyl-[acyl-carrier protein] + palmitoyl-[acyl-carrier protein]  (intracellular)
   Genes: MASE_07920 or MASE_11715
   KEGG R07762

19. Acyl-[acyl-carrier-protein]:malonyl-[acyl-carrier-protein] C-acyltransferase (decarboxylating) (MNXR36022_i), EC 2.3.1.179, 2.3.1.180, 2.3.1.41, 2.3.1.85, 2.3.1.86
   acetyl-[acyl-carrier protein] + carboxyacetyl-[acyl-carrier protein] <=> acetoacetyl-[acyl-carrier protein] + CO(2) + holo-[acyl-carrier protein]  (intracellular)
   Genes: MASE_07900 or MASE_11715 or MASE_07920
   KEGG R04355

20. Tetradecanoyl-[acyl-carrier protein]:malonyl-[acyl-carrier-protein] C-acyltransferase (decarboxylating) (MNXR36129_i), EC 2.3.1.179, 2.3.1.180, 2.3.1.41, 2.3.1.85, 2.3.1.86
   CO(2) + 3-oxopalmitoyl-[acyl-carrier protein] + holo-[acyl-carrier protein] <=> carboxyacetyl-[acyl-carrier protein] + myristoyl-[acyl-carrier protein]  (intracellular)
   Genes: MASE_07920 or MASE_11715
   KEGG R04968

21. dodecanoyl-[acyl-carrier-protein]:malonyl-[acyl-carrier-protein] C-acyltransferase (decarboxylating) (MNXR54913_i), EC 2.3.1.179, 2.3.1.180, 2.3.1.41, 2.3.1.85, 2.3.1.86
   CO(2) + 3-Oxotetradecanoyl-[acp] + holo-[acyl-carrier protein] <=> carboxyacetyl-[acyl-carrier protein] + a dodecanoyl-[acp]  (intracellular)
   Genes: MASE_07920 or MASE_11715
   KEGG R04726

22. Decanoyl-[acyl-carrier protein]:malonyl-[acyl-carrier-protein] C-acyltransferase (decarboxylating) (MNXR36128_i), EC 2.3.1.179, 2.3.1.180, 2.3.1.41, 2.3.1.85, 2.3.1.86
   CO(2) + 3-Oxododecanoyl-[acp] + holo-[acyl-carrier protein] <=> decanoyl-[acyl-carrier protein] + carboxyacetyl-[acyl-carrier protein]  (intracellular)
   Genes: MASE_07920 or MASE_11715
   KEGG R04963

23. Octanoyl-[acyl-carrier protein]:malonyl-[acyl-carrier-protein] C-acyltransferase (decarboxylating) (MNXR36127_i), EC 2.3.1.179, 2.3.1.180, 2.3.1.41, 2.3.1.85, 2.3.1.86
   CO(2) + 3-Oxodecanoyl-[acp] + holo-[acyl-carrier protein] <=> carboxyacetyl-[acyl-carrier protein] + octanoyl-[acyl-carrier protein]  (intracellular)
   Genes: MASE_07920 or MASE_11715
   KEGG R04960

24. hexanoyl-[acyl-carrier protein]:malonyl-[acyl-carrier-protein] C-acyltransferase (decarboxylating) (MNXR36126_i), EC 2.3.1.179, 2.3.1.180, 2.3.1.41, 2.3.1.85, 2.3.1.86
   CO(2) + 3-Oxooctanoyl-[acp] + holo-[acyl-carrier protein] <=> carboxyacetyl-[acyl-carrier protein] + Hexanoyl-[acp]  (intracellular)
   Genes: MASE_07920 or MASE_11715
   KEGG R04957

25. butyryl-[acyl-carrier protein]:malonyl-[acyl-carrier-protein] C-acyltransferase (decarboxylating) (MNXR36125_i), EC 2.3.1.179, 2.3.1.180, 2.3.1.41, 2.3.1.85, 2.3.1.86
   CO(2) + 3-Oxohexanoyl-[acp] + holo-[acyl-carrier protein] <=> carboxyacetyl-[acyl-carrier protein] + Butyryl-[acp]  (intracellular)
   Genes: MASE_07920 or MASE_11715
   KEGG R04952

26. Malonyl-CoA:[acyl-carrier-protein] S-malonyltransferase (MNXR35619_i), EC 2.3.1.0, 2.3.1.39, 2.3.1.85, 2.3.1.86
   CoA + carboxyacetyl-[acyl-carrier protein] <=> malonyl-CoA(5-) + holo-[acyl-carrier protein]  (intracellular)
   Genes: MASE_07905
   KEGG R01626

27. Acetyl-CoA:carbon-dioxide ligase (ADP-forming) (MNXR358_i), EC 6.4.1.2
   H(+) + malonyl-CoA(5-) + ADP + phosphate <=> acetyl-CoA(4-) + ATP + bicarbonate  (intracellular)
   Genes: MASE_04515 or MASE_11670 or MASE_18770 or MASE_18775
   KEGG R00742

28. Palmitate:CoA ligase (AMP-forming) (MNXR2003_i), EC 6.2.1.12, 6.2.1.3
   diphosphate(3-) + AMP + palmitoyl-CoA <=> palmitate + CoA + ATP  (intracellular)
   Genes: MASE_03100 or MASE_11985
   KEGG R01280

29. Acyl-[acyl-carrier-protein],hydrogen-donor:oxygen oxidoreductase (MNXR59480_i), EC 1.14.19.2
   Oleoyl-[acyl-carrier protein] + 2 H2O + an oxidized electron acceptor <=> Octadecanoyl-[acyl-carrier protein] + AH2 + dioxygen  (intracellular)
   Genes: MASE_15795
   KEGG R03370